Membrane Lipid Metabolism in an organism or community that the file does not name
Subsystem of lane121s003952_megahit (franciscozorrilla/soil_auxo), a genome-scale metabolic model of an organism or community that the file does not name. It holds 33 reactions and 17 genes.
The model file names no subsystems; reactions are grouped by the subsystem or pathway that their identifiers have in BiGG, VMH, KEGG or MetaCyc, so a group may be only a fragment of its pathway.

1. Acetyl-CoA acyltransferase (hexadecanoyl-CoA), (r) (ACACT8r)
   3-Oxooctadecanoyl-CoA + Coenzyme A <-> Acetyl-CoA + Palmitoyl-CoA (n-C16:0CoA)  (cytosol)
   Genes: k141_181_flag_1_multi_236_9896_len_272653_155

2. Acetyl-CoA C-acetyltransferase (ACACT1r), EC 2.3.1.9
   2 Acetyl-CoA <-> Acetoacetyl-CoA + Coenzyme A  (cytosol)
   Genes: k141_123_flag_0_multi_227_2416_len_454359_143 or k141_181_flag_1_multi_236_9896_len_272653_155

3. 3-hydroxyacyl-CoA dehydrogenase (acetoacetyl-CoA) (HACD1), EC 1.1.1.35
   Acetoacetyl-CoA + H+ + Nicotinamide adenine dinucleotide - reduced <-> (S)-3-Hydroxybutanoyl-CoA + Nicotinamide adenine dinucleotide  (cytosol)
   Genes: k141_184_flag_0_multi_229_9973_len_1007682_178

4. 3-hydroxyacyl-CoA dehydratase (3-hydroxybutanoyl-CoA) (ECOAH1), EC 4.2.1.150, 4.2.1.17, 4.2.1.55
   (S)-3-Hydroxybutanoyl-CoA <-> Crotonoyl-CoA + H2O  (cytosol)
   Genes: k141_160_flag_0_multi_228_9205_len_34535_5 or k141_184_flag_0_multi_229_9973_len_1007682_179 or k141_184_flag_0_multi_229_9973_len_1007682_253

5. Acetyl-CoA C-acyltransferase (butanoyl-CoA) (r) (ACACT2r), EC 2.3.1.16, 2.3.1.9
   Acetyl-CoA + Butanoyl-CoA <-> 3-Oxohexanoyl-CoA + Coenzyme A  (cytosol)
   Genes: k141_181_flag_1_multi_236_9896_len_272653_155 or k141_87_flag_1_multi_235_9603_len_142086_71

6. 3-hydroxyacyl-CoA dehydrogenase (3-oxohexanoyl-CoA) (HACD2), EC 1.1.1.211, 1.1.1.35
   3-Oxohexanoyl-CoA + H+ + Nicotinamide adenine dinucleotide - reduced <-> (S)-3-Hydroxyhexanoyl-CoA + Nicotinamide adenine dinucleotide  (cytosol)
   Genes: k141_184_flag_0_multi_229_9973_len_1007682_178 or k141_87_flag_1_multi_235_9603_len_142086_72

7. 3-hydroxyacyl-CoA dehydratase (3-hydroxyhexanoyl-CoA) (ECOAH2), EC 4.2.1.17, 4.2.1.74
   (S)-3-Hydroxyhexanoyl-CoA <-> H2O + Trans-Hex-2-enoyl-CoA  (cytosol)
   Genes: k141_160_flag_0_multi_228_9205_len_34535_5 or k141_179_flag_1_multi_234_9910_len_312966_330 or k141_184_flag_0_multi_229_9973_len_1007682_179 or k141_184_flag_0_multi_229_9973_len_1007682_253 or k141_184_flag_0_multi_229_9973_len_1007682_659

8. Acetyl-CoA C-acyltransferase (hexanoyl-CoA) (r) (ACACT3r), EC 2.3.1.9
   Acetyl-CoA + Hexanoyl-CoA (n-C6:0CoA) <-> 3-Oxooctanoyl-CoA + Coenzyme A  (cytosol)
   Genes: k141_181_flag_1_multi_236_9896_len_272653_155 or k141_87_flag_1_multi_235_9603_len_142086_71

9. 3-hydroxyacyl-CoA dehydrogenase (3-oxooctanoyl-CoA) (HACD3), EC 1.1.1.211, 1.1.1.35
   3-Oxooctanoyl-CoA + H+ + Nicotinamide adenine dinucleotide - reduced <-> (S)-3-Hydroxyoctanoyl-CoA + Nicotinamide adenine dinucleotide  (cytosol)
   Genes: k141_184_flag_0_multi_229_9973_len_1007682_178 or k141_87_flag_1_multi_235_9603_len_142086_72

10. 3-hydroxyacyl-CoA dehydratase (3-hydroxyoctanoyl-CoA) (ECOAH3), EC 4.2.1.17, 4.2.1.74
   (S)-3-Hydroxyoctanoyl-CoA <-> H2O + Trans-Oct-2-enoyl-CoA  (cytosol)
   Genes: k141_160_flag_0_multi_228_9205_len_34535_5 or k141_179_flag_1_multi_234_9910_len_312966_330 or k141_184_flag_0_multi_229_9973_len_1007682_179 or k141_184_flag_0_multi_229_9973_len_1007682_253 or k141_184_flag_0_multi_229_9973_len_1007682_659

11. Acetyl-CoA C-acyltransferase (octanoyl-CoA) (r) (ACACT4r), EC 2.3.1.16, 2.3.1.9
   Acetyl-CoA + Octanoyl-CoA (n-C8:0CoA) <-> 3-Oxodecanoyl-CoA + Coenzyme A  (cytosol)
   Genes: k141_181_flag_1_multi_236_9896_len_272653_155 or k141_87_flag_1_multi_235_9603_len_142086_71

12. 3-hydroxyacyl-CoA dehydrogenase (3-oxodecanoyl-CoA) (HACD4), EC 1.1.1.211, 1.1.1.35
   3-Oxodecanoyl-CoA + H+ + Nicotinamide adenine dinucleotide - reduced <-> (S)-3-Hydroxydecanoyl-CoA + Nicotinamide adenine dinucleotide  (cytosol)
   Genes: k141_184_flag_0_multi_229_9973_len_1007682_178 or k141_87_flag_1_multi_235_9603_len_142086_72

13. 3-hydroxyacyl-CoA dehydratase (3-hydroxydecanoyl-CoA) (ECOAH4), EC 4.2.1.17, 4.2.1.74
   (S)-3-Hydroxydecanoyl-CoA <-> Trans-Dec-2-enoyl-CoA + H2O  (cytosol)
   Genes: k141_160_flag_0_multi_228_9205_len_34535_5 or k141_179_flag_1_multi_234_9910_len_312966_330 or k141_184_flag_0_multi_229_9973_len_1007682_179 or k141_184_flag_0_multi_229_9973_len_1007682_253 or k141_184_flag_0_multi_229_9973_len_1007682_659

14. Acetyl-CoA C-acyltransferase (decanoyl-CoA) (r) (ACACT5r), EC 2.3.1.9
   Acetyl-CoA + Decanoyl-CoA (n-C10:0CoA) <-> 3-Oxododecanoyl-CoA + Coenzyme A  (cytosol)
   Genes: k141_181_flag_1_multi_236_9896_len_272653_155

15. 3-hydroxyacyl-CoA dehydrogenase (3-oxododecanoyl-CoA) (HACD5), EC 1.1.1.211, 1.1.1.35
   3-Oxododecanoyl-CoA + H+ + Nicotinamide adenine dinucleotide - reduced <-> (S)-3-Hydroxydodecanoyl-CoA + Nicotinamide adenine dinucleotide  (cytosol)
   Genes: k141_184_flag_0_multi_229_9973_len_1007682_178 or k141_87_flag_1_multi_235_9603_len_142086_72

16. 3-hydroxyacyl-CoA dehydratase (3-hydroxydodecanoyl-CoA) (ECOAH5), EC 4.2.1.17, 4.2.1.74
   (S)-3-Hydroxydodecanoyl-CoA <-> Trans-Dodec-2-enoyl-CoA + H2O  (cytosol)
   Genes: k141_160_flag_0_multi_228_9205_len_34535_5 or k141_184_flag_0_multi_229_9973_len_1007682_179 or k141_184_flag_0_multi_229_9973_len_1007682_253

17. Acetyl-CoA C-acyltransferase (dodecanoyl-CoA) (r) (ACACT6r), EC 2.3.1.16, 2.3.1.9
   Acetyl-CoA + Dodecanoyl-CoA (n-C12:0CoA) <-> 3-Oxotetradecanoyl-CoA + Coenzyme A  (cytosol)
   Genes: k141_181_flag_1_multi_236_9896_len_272653_155

18. 3-hydroxyacyl-CoA dehydrogenase (3-oxotetradecanoyl-CoA) (HACD6), EC 1.1.1.211, 1.1.1.35
   3-Oxotetradecanoyl-CoA + H+ + Nicotinamide adenine dinucleotide - reduced <-> (S)-3-Hydroxytetradecanoyl-CoA + Nicotinamide adenine dinucleotide  (cytosol)
   Genes: k141_184_flag_0_multi_229_9973_len_1007682_178 or k141_87_flag_1_multi_235_9603_len_142086_72

19. 3-hydroxyacyl-CoA dehydratase (3-hydroxytetradecanoyl-CoA) (ECOAH6), EC 4.2.1.17, 4.2.1.74
   (S)-3-Hydroxytetradecanoyl-CoA <-> H2O + Trans-Tetradec-2-enoyl-CoA  (cytosol)
   Genes: k141_160_flag_0_multi_228_9205_len_34535_5 or k141_179_flag_1_multi_234_9910_len_312966_330 or k141_184_flag_0_multi_229_9973_len_1007682_179 or k141_184_flag_0_multi_229_9973_len_1007682_253 or k141_184_flag_0_multi_229_9973_len_1007682_659

20. 3-cis-2-trans-enoyl-CoA isomerase (CTECOAI6), EC 5.3.3.8
   Tetradecenoyl-CoA (n-C14:1CoA) <-> Trans-Tetradec-2-enoyl-CoA  (cytosol)
   Genes: k141_160_flag_0_multi_228_9205_len_34535_5 or k141_184_flag_0_multi_229_9973_len_1007682_179 or k141_184_flag_0_multi_229_9973_len_1007682_253

21. Acetyl-CoA C-acyltransferase (tetradecanoyl-CoA) (r) (ACACT7r), EC 2.3.1.155, 2.3.1.16, 2.3.1.9
   Acetyl-CoA + Tetradecanoyl-CoA (n-C14:0CoA) <-> 3-Oxohexadecanoyl-CoA + Coenzyme A  (cytosol)
   Genes: k141_181_flag_1_multi_236_9896_len_272653_155 or k141_87_flag_1_multi_235_9603_len_142086_71

22. 3-hydroxyacyl-CoA dehydrogenase (3-oxohexadecanoyl-CoA) (HACD7), EC 1.1.1.211, 1.1.1.35
   3-Oxohexadecanoyl-CoA + H+ + Nicotinamide adenine dinucleotide - reduced <-> (S)-3-Hydroxyhexadecanoyl-CoA + Nicotinamide adenine dinucleotide  (cytosol)
   Genes: k141_184_flag_0_multi_229_9973_len_1007682_178 or k141_87_flag_1_multi_235_9603_len_142086_72

23. 3-hydroxyacyl-CoA dehydratase (3-hydroxyhexadecanoyl-CoA) (ECOAH7), EC 4.2.1.17, 4.2.1.74
   (S)-3-Hydroxyhexadecanoyl-CoA <-> H2O + Trans-Hexadec-2-enoyl-CoA  (cytosol)
   Genes: k141_160_flag_0_multi_228_9205_len_34535_5 or k141_179_flag_1_multi_234_9910_len_312966_330 or k141_184_flag_0_multi_229_9973_len_1007682_179 or k141_184_flag_0_multi_229_9973_len_1007682_253 or k141_184_flag_0_multi_229_9973_len_1007682_659

24. 3-cis-2-trans-enoyl-CoA isomerase (CTECOAI7), EC 5.3.3.8
   Hexadecenoyl-CoA (n-C16:1CoA) <-> Trans-Hexadec-2-enoyl-CoA  (cytosol)
   Genes: k141_160_flag_0_multi_228_9205_len_34535_5 or k141_184_flag_0_multi_229_9973_len_1007682_179 or k141_184_flag_0_multi_229_9973_len_1007682_253

25. Acetyl-CoA carboxylase (ACCOAC), EC 6.4.1.2
   Acetyl-CoA + ATP + Bicarbonate -> ADP + H+ + Malonyl CoA + Phosphate  (cytosol)
   Genes: k141_184_flag_0_multi_229_9973_len_1007682_662 or (k141_157_flag_0_multi_231_9842_len_351463_214 and k141_179_flag_1_multi_234_9910_len_312966_16 and k141_179_flag_1_multi_234_9910_len_312966_17 and k141_94_flag_0_multi_229_0932_len_421713_74 and k141_94_flag_0_multi_229_0932_len_421713_75)

26. Malonyl-CoA-ACP transacylase (MCOATA), EC 2.3.1.-, 2.3.1.0, 2.3.1.39, 2.3.1.85, 2.3.1.86
   Acyl carrier protein + Malonyl CoA <-> Coenzyme A + Malonyl-[acyl-carrier protein]  (cytosol)
   Genes: k141_100_flag_1_multi_231_9834_len_167339_32

27. Acetyl-CoA C-acyltransferase (3-oxovaleryl-CoA) (VCACT)
   Acetyl-CoA + Propanoyl-CoA <-> 3-Ocopentanoyl-CoA + Coenzyme A  (cytosol)
   Genes: k141_181_flag_1_multi_236_9896_len_272653_155

28. 3-hydroxyacyl-CoA dehydrogenase (3-hydroxyacyl-CoA dehydrogenase (3-oxovaleryl-CoA)) (HVCD)
   3-Ocopentanoyl-CoA + H+ + Nicotinamide adenine dinucleotide - reduced <-> 3-Hydroxypentoyl-CoA + Nicotinamide adenine dinucleotide  (cytosol)
   Genes: k141_184_flag_0_multi_229_9973_len_1007682_178

29. 3-hydroxyacyl-CoA dehydratase (3-hydroxypentanoyl-CoA) (VECOAH)
   3-Hydroxypentoyl-CoA <-> H2O + Pent-2-enoyl-CoA  (cytosol)
   Genes: k141_160_flag_0_multi_228_9205_len_34535_5 or k141_184_flag_0_multi_229_9973_len_1007682_179 or k141_184_flag_0_multi_229_9973_len_1007682_253

30. Acyl-CoA dehydrogenase (octadecanoyl-CoA) (ACOAD8f)
   Flavin adenine dinucleotide oxidized + Stearoyl-CoA (n-C18:0CoA) <-> Flavin adenine dinucleotide reduced + Trans-Octadec-2-enoyl-CoA  (cytosol)

31. 3-cis-2-trans-enoyl-CoA isomerase (CTECOAI8), EC 5.3.3.8
   Octadecenoyl-CoA (n-C18:1CoA) <-> Trans-Octadec-2-enoyl-CoA  (cytosol)
   Genes: k141_160_flag_0_multi_228_9205_len_34535_5 or k141_184_flag_0_multi_229_9973_len_1007682_179 or k141_184_flag_0_multi_229_9973_len_1007682_253

32. 3-hydroxyacyl-CoA dehydratase (3-hydroxyoctadecanoyl-CoA) (ECOAH8), EC 4.2.1.134, 4.2.1.17
   (S)-3-Hydroxyoctadecanoyl-CoA <-> H2O + Trans-Octadec-2-enoyl-CoA  (cytosol)
   Genes: k141_160_flag_0_multi_228_9205_len_34535_5 or k141_184_flag_0_multi_229_9973_len_1007682_179 or k141_184_flag_0_multi_229_9973_len_1007682_253

33. 3-hydroxyacyl-CoA dehydrogenase (3-oxooctadecanoyl-CoA), peroxisomal (HACD8), EC 1.1.1.35
   3-Oxooctadecanoyl-CoA + H+ + Nicotinamide adenine dinucleotide - reduced <-> (S)-3-Hydroxyoctadecanoyl-CoA + Nicotinamide adenine dinucleotide  (cytosol)
   Genes: k141_184_flag_0_multi_229_9973_len_1007682_178

Genes: k141_123_flag_0_multi_227_2416_len_454359_143, k141_181_flag_1_multi_236_9896_len_272653_155, k141_87_flag_1_multi_235_9603_len_142086_71, k141_184_flag_0_multi_229_9973_len_1007682_662, k141_157_flag_0_multi_231_9842_len_351463_214, k141_179_flag_1_multi_234_9910_len_312966_16, k141_179_flag_1_multi_234_9910_len_312966_17, k141_94_flag_0_multi_229_0932_len_421713_74, k141_94_flag_0_multi_229_0932_len_421713_75, k141_160_flag_0_multi_228_9205_len_34535_5, k141_184_flag_0_multi_229_9973_len_1007682_179, k141_184_flag_0_multi_229_9973_len_1007682_253, k141_179_flag_1_multi_234_9910_len_312966_330, k141_184_flag_0_multi_229_9973_len_1007682_659, k141_184_flag_0_multi_229_9973_len_1007682_178, k141_87_flag_1_multi_235_9603_len_142086_72, k141_100_flag_1_multi_231_9834_len_167339_32